Glycine Biosynthesis (SMP0391716)

Organism: Fusobacterium periodonticum 1_1_41FAA
Category: Metabolite Pathway / Metabolic
Propagated by homology from SMP0000828

Description
Glycine biosynthesis is dependent on L-serine. L-serine is enters the cell through transporters (serine / threonine:H+ symporter TdcC, serine/threonine: Na symporter , serine:H+ symporter SdaC) and then proceeds through reversible reaction with a tetrahydrofolic acid through a serine hydroxymethyltransferase enzyme in order to produce glycine, 5,10-methylene tetrahydrofolate and water. 5,10-methylene tetrahydrofolate is a major source of one-carbon units used in other metabolic pathways.